AGORA2 Ureaplasma urealyticum serovar 9 str ATCC 33175: Methionine and cysteine metabolism
Organism: Ureaplasma urealyticum serovar 9 str ATCC 33175
3 reactions and 3 genes.

reaction | equation | compartment | EC | gene rule | PMID
S-adenosylhomocysteine nucleosidase reversible | S-Adenosyl-L-homocysteine + H2O ⇌ Adenine + S-Ribosyl-L-homocysteine | cytosol | 3.2.2.9 | UUR9_RS00840 and UUR9_RS00840 | -
L-methionine-S-oxide reductase, reversible | L-Methionine Sulfoxide + Reduced thioredoxin ⇌ H2O + L-methionine + Oxidized thioredoxin | cytosol | 1.8.4.13, 1.8.4.14 | UUR9_RS01625 | -
Methionine Adenosyltransferase | ATP + H2O + L-methionine → S-Adenosyl-L-methionine + phosphate + Diphosphate | cytosol | 2.5.1.6 | UUR9_RS02475 | -

Genes: UUR9_RS00840, UUR9_RS02475, UUR9_RS01625